A KEGG organism pathway
Organism: Cellulomonas sp. ATA003 (Prokaryotes > Bacteria > Actinomycetota > Cellulomonas)
Projected from a reference pathway through KEGG orthologs, so not all of it need apply to this organism.
Only part of this genome's gene assignments is listed here.

Reaction sequence 1:
(1) ADP => dADP. dADP + Thioredoxin disulfide + H2O <=> Thioredoxin + ADP (R02017, EC 1.17.4.1). Catalysed by ribonucleoside-diphosphate reductase alpha chain: nrdE (REH70_00105); ribonucleoside-diphosphate reductase beta chain: nrdF (REH70_00110).
(2) dADP => dATP. ATP + dADP <=> ADP + dATP (R01137, EC 2.7.4.6). Catalysed by nucleoside-diphosphate kinase: ndk (REH70_14680).
(3) New starting compound: GDP => dGDP. dGDP + Thioredoxin disulfide + H2O <=> GDP + Thioredoxin (R02019, EC 1.17.4.1). Catalysed by ribonucleoside-diphosphate reductase alpha chain: nrdE; ribonucleoside-diphosphate reductase beta chain: nrdF.
(4) dGDP => dGTP. ATP + dGDP <=> ADP + dGTP (R01857, EC 2.7.4.6). Catalysed by nucleoside-diphosphate kinase: ndk.
(5) New starting compound: CDP => dCDP. dCDP + Thioredoxin disulfide + H2O <=> Thioredoxin + CDP (R02024, EC 1.17.4.1). Catalysed by ribonucleoside-diphosphate reductase alpha chain: nrdE; ribonucleoside-diphosphate reductase beta chain: nrdF.
(6) dCDP <=> dCTP. ATP + dCDP <=> ADP + dCTP (R02326, EC 2.7.4.6). Catalysed by nucleoside-diphosphate kinase: ndk.
(7) New starting compound: UDP => dUDP. dUDP + Thioredoxin disulfide + H2O <=> Thioredoxin + UDP (R02018, EC 1.17.4.1). Catalysed by ribonucleoside-diphosphate reductase alpha chain: nrdE; ribonucleoside-diphosphate reductase beta chain: nrdF.
(8) dUDP <=> dUTP. ATP + dUDP <=> ADP + dUTP (R02331, EC 2.7.4.6). Catalysed by nucleoside-diphosphate kinase: ndk.

Reaction sequence 2 (genes listed for only part of it):
(1) UDP => dUDP. Reaction R02018 (nrdE, nrdF), as in step 7 of reaction sequence 1.
(2) dUDP <=> dUTP. Reaction R02331 (ndk), as in step 8 of reaction sequence 1.
(3) dUTP => dUMP. Reaction R02100.
(4) dUMP => dTMP. dUMP + 5,10-Methylenetetrahydrofolate <=> Dihydrofolate + dTMP (R02101, EC 2.1.1.45). Catalysed by thymidylate synthase: REH70_14395.
(5) dTMP => dTDP. Reaction R02094.
(6) dTDP <=> dTTP. ATP + dTDP <=> ADP + dTTP (R02093, EC 2.7.4.6). Catalysed by nucleoside-diphosphate kinase: ndk.

Reaction sequence 3 (genes listed for only part of it):
(1) UMP <=> UDP. ATP + UMP <=> ADP + UDP (R00158, EC 2.7.4.22). Catalysed by uridylate kinase: pyrH (REH70_14555).
(2) UDP <=> UTP. ATP + UDP <=> ADP + UTP (R00156, EC 2.7.4.6). Catalysed by nucleoside-diphosphate kinase: ndk.
(3) UTP => CTP. Reaction R00571 or R00573.
(4) CTP <=> CDP. ATP + CDP <=> ADP + CTP (R00570, EC 2.7.4.6). Catalysed by nucleoside-diphosphate kinase: ndk.

Further reactions:
Orotate + 5-Phospho-alpha-D-ribose 1-diphosphate <=> Orotidine 5'-phosphate. Orotidine 5'-phosphate + Diphosphate <=> Orotate + 5-Phospho-alpha-D-ribose 1-diphosphate (R01870, EC 2.4.2.10). Catalysed by orotate phosphoribosyltransferase: pyrE (REH70_18135).
Uracil => UMP. UMP + Diphosphate <=> Uracil + 5-Phospho-alpha-D-ribose 1-diphosphate (R00966, EC 2.4.2.9). Catalysed by uracil phosphoribosyltransferase: upp (REH70_00150).
2'-Deoxy-5-hydroxymethylcytidine-5'-diphosphate => 2'-Deoxy-5-hydroxymethylcytidine-5'-triphosphate. 2'-Deoxy-5-hydroxymethylcytidine-5'-diphosphate + ATP <=> 2'-Deoxy-5-hydroxymethylcytidine-5'-triphosphate + ADP (R00139, EC 2.7.4.6). Catalysed by nucleoside-diphosphate kinase: ndk.

Name of this pathway: Pyrimidine metabolism - Cellulomonas sp. ATA003
KEGG pathway cela00240
Class: Metabolism > Nucleotide metabolism

Modules complete in this genome:
Deoxyribonucleotide biosynthesis, ADP/GDP/CDP/UDP => dATP/dGTP/dCTP/dUTP (M00053)
